C_beijerinckii_13821 (DriesClose/Validation-PaRMMoSaHN): octanoyl-[acyl-carrier protein] biosynthesis (mitochondria, yeast)
Organism: an organism or community that the file does not name
47 reactions and 11 genes.

1. (3R)-3-Hydroxybutanoyl-[acyl-carrier-protein] hydro-lyase (rxn05329_c0), EC 4.2.1.59, 4.2.1.58, 4.2.1.60, 4.2.1.61
   (R)-3-Hydroxybutanoyl-[acyl-carrier protein] => H2O + But-2-enoyl-[acyl-carrier protein]  (cytosol)
   Genes: EGBHEG_18905

2. 3-hydroxyacyl-[acyl-carrier-protein] dehydratase (n-C4:0) (rxn07981_c0), EC 4.2.1.59, 4.2.1.58, 4.2.1.60, 4.2.1.61
   (R)-3-Hydroxyacyl-[acyl-carrier protein] <=> H2O + But-2-enoyl-[acyl-carrier protein]  (cytosol)
   Genes: EGBHEG_18905

3. (3R)-3-Hydroxybutanoyl-[acyl-carrier-protein] hydro-lyase (rxn05330_c0), EC 2.3.1.86
   D-3-Hydroxyhexanoyl-[acp] <=> H2O + (2E)-Hexenoyl-[acp]  (cytosol)
   Genes: EGBHEG_01720 or EGBHEG_18905

4. Hexanoyl-[acyl-carrier protein]:oxoacyl- and enoyl-reducing and thioester-hydrolysing) (rxn05357_c0), EC 2.3.1.86, 2.3.1.85
   H+ + NADPH + (2E)-Hexenoyl-[acp] => NADP + Hexanoyl-ACP  (cytosol)
   Genes: EGBHEG_01720 or EGBHEG_12445 or EGBHEG_18890

5. hexanoyl-[acyl-carrier protein]:malonyl-[acyl-carrier-protein] C-acyltransferase (decarboxylating) (rxn05350_c0), EC 2.3.1.179, 2.3.1.41
   H+ + Hexanoyl-ACP + Malonyl-acyl-carrierprotein- => CO2 + 3-oxooctanoyl-acp + ACP  (cytosol)
   Genes: EGBHEG_01720 or EGBHEG_11405 or EGBHEG_18875 or EGBHEG_18895 or EGBHEG_25505 or EGBHEG_25510 or EGBHEG_25580

6. (3R)-3-Hydroxyoctanoyl-[acyl-carrier-protein]:NADP+ oxidoreductase (rxn05341_c0), EC 2.3.1.86
   NADP + (R)-3-Hydroxyoctanoyl-[acyl-carrier protein] <=> H+ + NADPH + 3-oxooctanoyl-acp  (cytosol)
   Genes: EGBHEG_01720 or EGBHEG_12445 or EGBHEG_14800

7. (3R)-3-Hydroxypalmitoyl-[acyl-carrier-protein] hydro-lyase (rxn05332_c0), EC 2.3.1.86
   R-3-hydroxypalmitoyl-acyl-carrierprotein- <=> H2O + (2E)-Hexadecenoyl-[acp]  (cytosol)
   Genes: EGBHEG_01720 or EGBHEG_18905

8. trans hexadecenoyl-[acp] reductase (NADPH, B-specific) (rxn08393_c0), EC 1.3.1.10, 1.3.1.104, 1.3.1.39
   H+ + NADPH + (2E)-Hexadecenoyl-[acp] <=> NADP + Palmitoyl-ACP  (cytosol)
   Genes: EGBHEG_12445 or EGBHEG_18890

9. 3-oxoacyl-[acyl-carrier-protein] synthase (n-C18:0) (rxn08001_c0), EC 2.3.1.179, 2.3.1.41
   H+ + Malonyl-acyl-carrierprotein- + Palmitoyl-ACP => CO2 + ACP + 3-Oxooctadecanoyl-[acyl-carrier protein]  (cytosol)
   Genes: EGBHEG_11405 or EGBHEG_18895 or EGBHEG_25505 or EGBHEG_25510

10. 3-oxoacyl-[acyl-carrier-protein] reductase (n-C18:0) (rxn07992_c0), EC 1.1.1.100
   H+ + NADPH + 3-Oxooctadecanoyl-[acyl-carrier protein] <=> NADP + R-3-Hydroxyoctadecanoyl-acyl-carrierprotein-  (cytosol)
   Genes: EGBHEG_12445 or EGBHEG_14800

11. 3-hydroxyacyl-[acyl-carrier-protein] dehydratase (n-C18:0) (rxn07979_c0), EC 4.2.1.59, 4.2.1.58, 4.2.1.60, 4.2.1.61
   R-3-Hydroxyoctadecanoyl-acyl-carrierprotein- => H2O + trans-octadec-2-enoyl-[acyl-carrier protein]  (cytosol)
   Genes: EGBHEG_18905

12. (3R)-3-Hydroxybutanoyl-[acyl-carrier-protein] hydro-lyase (rxn05334_c0), EC 2.3.1.86
   (R)-3-Hydroxyoctanoyl-[acyl-carrier protein] => H2O + (2E)-Octenoyl-[acp]  (cytosol)
   Genes: EGBHEG_01720 or EGBHEG_18905

13. Octanoyl-[acyl-carrier protein]:malonyl-CoA C-acyltransferase(decarboxylating, oxoacyl- and enoyl-reducing and thioester-hydrolysing) (rxn05352_c0), EC 2.3.1.86, 2.3.1.85
   H+ + NADPH + (2E)-Octenoyl-[acp] => NADP + Octanoyl-ACP  (cytosol)
   Genes: EGBHEG_01720 or EGBHEG_12445 or EGBHEG_18890

14. Octanoyl-[acyl-carrier protein]:malonyl-[acyl-carrier-protein] C-acyltransferase (decarboxylating) (rxn05343_c0), EC 2.3.1.179, 2.3.1.41
   H+ + Octanoyl-ACP + Malonyl-acyl-carrierprotein- => CO2 + 3-oxodecanoyl-acp + ACP  (cytosol)
   Genes: EGBHEG_01720 or EGBHEG_11405 or EGBHEG_18875 or EGBHEG_18895 or EGBHEG_25505 or EGBHEG_25510 or EGBHEG_25580

15. (3R)-3-Hydroxydecanoyl-[acyl-carrier-protein]:NADP+ oxidoreductase (rxn05338_c0), EC 2.3.1.86
   H+ + NADPH + 3-oxodecanoyl-acp => NADP + (R)-3-Hydroxydecanoyl-[acyl-carrier protein]  (cytosol)
   Genes: EGBHEG_01720 or EGBHEG_12445 or EGBHEG_14800

16. (3R)-3-Hydroxybutanoyl-[acyl-carrier-protein] hydro-lyase (rxn05333_c0), EC 2.3.1.86
   (R)-3-Hydroxydecanoyl-[acyl-carrier protein] <=> H2O + (2E)-Decenoyl-[acp]  (cytosol)
   Genes: EGBHEG_01720 or EGBHEG_18905

17. (3R)-3-Hydroxypalmitoyl-[acyl-carrier-protein] hydro-lyase (rxn05335_c0), EC 2.3.1.86
   HMA <=> H2O + (2E)-Tetradecenoyl-[acp]  (cytosol)
   Genes: EGBHEG_01720 or EGBHEG_18905

18. (3R)-3-Hydroxypalmitoyl-[acyl-carrier-protein]:NADP+ oxidoreductase (rxn05336_c0), EC 2.3.1.86
   NADP + R-3-hydroxypalmitoyl-acyl-carrierprotein- <=> H+ + NADPH + 3-oxohexadecanoyl-acp  (cytosol)
   Genes: EGBHEG_01720 or EGBHEG_12445 or EGBHEG_14800

19. (3R)-3-Hydroxyhexanoyl-[acyl-carrier-protein]:NADP+ oxidoreductase (rxn05337_c0), EC 2.3.1.86
   NADP + D-3-Hydroxyhexanoyl-[acp] <=> H+ + NADPH + 3-Oxohexanoyl-[acp]  (cytosol)
   Genes: EGBHEG_01720 or EGBHEG_12445 or EGBHEG_14800

20. (3R)-3-Hydroxybutanoyl-[acyl-carrier protein]:NADP+ oxidoreductase (rxn05339_c0), EC 2.3.1.86
   NADP + (R)-3-Hydroxybutanoyl-[acyl-carrier protein] <=> H+ + NADPH + Acetoacetyl-ACP  (cytosol)
   Genes: EGBHEG_01720 or EGBHEG_12445 or EGBHEG_14800

21. (3R)-3-Hydroxydodecanoyl-[acyl-carrier-protein]:NADP+ oxidoreductase (rxn05340_c0), EC 2.3.1.86
   NADP + D-3-Hydroxydodecanoyl-[acp] <=> H+ + NADPH + 3-oxododecanoyl-acp  (cytosol)
   Genes: EGBHEG_01720 or EGBHEG_12445 or EGBHEG_14800

22. (3R)-3-Hydroxytetradecanoyl-[acyl-carrier-protein]:NADP+ oxidoreductase (rxn05342_c0), EC 2.3.1.86
   NADP + HMA <=> H+ + NADPH + 3-oxotetradecanoyl-acp  (cytosol)
   Genes: EGBHEG_01720 or EGBHEG_12445 or EGBHEG_14800

23. Tetradecanoyl-[acyl-carrier protein]:malonyl-[acyl-carrier-protein] C-acyltransferase (decarboxylating) (rxn05344_c0), EC 2.3.1.179, 2.3.1.41
   H+ + Myristoyl-ACP + Malonyl-acyl-carrierprotein- => CO2 + 3-oxohexadecanoyl-acp + ACP  (cytosol)
   Genes: EGBHEG_01720 or EGBHEG_11405 or EGBHEG_18875 or EGBHEG_18895 or EGBHEG_25505 or EGBHEG_25510 or EGBHEG_25580

24. butyryl-[acyl-carrier protein]:malonyl-[acyl-carrier-protein] C-acyltransferase (decarboxylating) (rxn05346_c0), EC 2.3.1.179, 2.3.1.41
   H+ + Butyryl-ACP + Malonyl-acyl-carrierprotein- => CO2 + 3-Oxohexanoyl-[acp] + ACP  (cytosol)
   Genes: EGBHEG_01720 or EGBHEG_11405 or EGBHEG_18875 or EGBHEG_18895 or EGBHEG_25505 or EGBHEG_25510 or EGBHEG_25580

25. Acyl-[acyl-carrier-protein]:malonyl-[acyl-carrier-protein] C-acyltransferase (decarboxylating) (rxn05347_c0), EC 2.3.1.179, 2.3.1.41
   H+ + Malonyl-acyl-carrierprotein- + Acetyl-ACP => CO2 + Acetoacetyl-ACP + ACP  (cytosol)
   Genes: EGBHEG_01720 or EGBHEG_11405 or EGBHEG_18875 or EGBHEG_18895 or EGBHEG_25505 or EGBHEG_25510 or EGBHEG_25580

26. Decanoyl-[acyl-carrier protein]:malonyl-[acyl-carrier-protein] C-acyltransferase (decarboxylating) (rxn05348_c0), EC 2.3.1.179, 2.3.1.41
   H+ + Decanoyl-ACP + Malonyl-acyl-carrierprotein- => CO2 + 3-oxododecanoyl-acp + ACP  (cytosol)
   Genes: EGBHEG_01720 or EGBHEG_11405 or EGBHEG_18875 or EGBHEG_18895 or EGBHEG_25505 or EGBHEG_25510 or EGBHEG_25580

27. Dodecanoyl-[acyl-carrier protein]: malonyl-CoA C-acyltransferase(decarboxylating, oxoacyl- and enoyl-reducing and thioester-hydrolysing) (rxn05355_c0), EC 2.3.1.86, 2.3.1.85
   H+ + NADPH + (2E)-Dodecenoyl-[acp] => NADP + Dodecanoyl-ACP  (cytosol)
   Genes: EGBHEG_01720 or EGBHEG_12445 or EGBHEG_18890

28. dodecanoyl-[acyl-carrier-protein]:malonyl-[acyl-carrier-protein] C-acyltransferase (decarboxylating) (rxn05345_c0), EC 2.3.1.179, 2.3.1.41
   H+ + Dodecanoyl-ACP + Malonyl-acyl-carrierprotein- => CO2 + 3-oxotetradecanoyl-acp + ACP  (cytosol)
   Genes: EGBHEG_01720 or EGBHEG_11405 or EGBHEG_18875 or EGBHEG_18895 or EGBHEG_25505 or EGBHEG_25510 or EGBHEG_25580

29. Acyl-[acyl-carrier protein]:NADP+ oxidoreductase (A-specific) (rxn05995_c0), EC 1.3.1.10, 1.3.1.104, 1.3.1.39
   H+ + NADPH + trans-2,3-Dehydroacyl-[acyl-carrier protein] => NADP + Acyl-[acyl-carrier protein]  (cytosol)
   Genes: EGBHEG_12445 or EGBHEG_18890

30. (3R)-3-Hydroxypalmitoyl-[acyl-carrier protein] hydro-lyase (rxn06698_c0), EC 4.2.1.59, 4.2.1.58, 4.2.1.60, 4.2.1.61
   R-3-hydroxypalmitoyl-acyl-carrierprotein- <=> H2O + 2-Hexadecenoyl-[acyl-carrier protein]  (cytosol)
   Genes: EGBHEG_18905

31. 3-oxoacyl-[acyl-carrier-protein] synthase (n-C12:1) (rxn07997_c0), EC 2.3.1.179, 2.3.1.41
   H+ + Malonyl-acyl-carrierprotein- + cis-dec-3-enoyl-[acyl-carrier protein] => CO2 + ACP + 3-oxo-cis-dodec-5-enoyl-[acyl-carrier protein]  (cytosol)
   Genes: EGBHEG_11405 or EGBHEG_18895 or EGBHEG_25505 or EGBHEG_25510

32. 3-oxoacyl-[acyl-carrier-protein] reductase (n-C12:1) (rxn07987_c0), EC 1.1.1.100
   H+ + NADPH + 3-oxo-cis-dodec-5-enoyl-[acyl-carrier protein] <=> NADP + (R)-3-hydroxy-cis-dodec-5-enoyl-[acyl-carrier protein]  (cytosol)
   Genes: EGBHEG_12445 or EGBHEG_14800

33. 3-hydroxyacyl-[acyl-carrier-protein] dehydratase (n-C12:1) (rxn07976_c0), EC 4.2.1.59, 4.2.1.58, 4.2.1.60, 4.2.1.61
   (R)-3-hydroxy-cis-dodec-5-enoyl-[acyl-carrier protein] => H2O + trans-3-cis-5-dodecenoyl-[acyl-carrier protein]  (cytosol)
   Genes: EGBHEG_18905

34. 3-oxoacyl-[acyl-carrier-protein] synthase (n-C14:1) (rxn07998_c0), EC 2.3.1.179, 2.3.1.41
   H+ + Malonyl-acyl-carrierprotein- + cis-dodec-5-enoyl-[acyl-carrier protein] => CO2 + ACP + 3-oxo-cis-myristol-7-eoyl-[acyl-carrier protein]  (cytosol)
   Genes: EGBHEG_11405 or EGBHEG_18895 or EGBHEG_25505 or EGBHEG_25510

35. 3-oxoacyl-[acyl-carrier-protein] reductase (n-C14:1) (rxn07989_c0), EC 1.1.1.100
   H+ + NADPH + 3-oxo-cis-myristol-7-eoyl-[acyl-carrier protein] <=> NADP + (R)-3-hydroxy-cis-myristol-7-eoyl-[acyl-carrier protein]  (cytosol)
   Genes: EGBHEG_12445 or EGBHEG_14800

36. 3-hydroxyacyl-[acyl-carrier-protein] dehydratase (n-C14:1) (rxn07977_c0), EC 4.2.1.59, 4.2.1.58, 4.2.1.60, 4.2.1.61
   (R)-3-hydroxy-cis-myristol-7-eoyl-[acyl-carrier protein] => H2O + trans-3-cis-7-myristoleoyl-[acyl-carrier protein]  (cytosol)
   Genes: EGBHEG_18905

37. 3-oxoacyl-[acyl-carrier-protein] synthase (n-C16:1) (rxn08000_c0), EC 2.3.1.179, 2.3.1.41
   H+ + Malonyl-acyl-carrierprotein- + Tetradecenoyl-ACP => CO2 + ACP + 3-oxo-cis-palm-9-eoyl-[acyl-carrier protein]  (cytosol)
   Genes: EGBHEG_11405 or EGBHEG_18895 or EGBHEG_25505 or EGBHEG_25510

38. 3-oxoacyl-[acyl-carrier-protein] reductase (n-C16:1) (rxn07991_c0), EC 1.1.1.100
   H+ + NADPH + 3-oxo-cis-palm-9-eoyl-[acyl-carrier protein] <=> NADP + (R)-3-hydroxy-cis-palm-9-eoyl-[acyl-carrier protein]  (cytosol)
   Genes: EGBHEG_12445 or EGBHEG_14800

39. 3-hydroxyacyl-[acyl-carrier-protein] dehydratase (n-C16:1) (rxn07978_c0), EC 4.2.1.59, 4.2.1.58, 4.2.1.60, 4.2.1.61
   (R)-3-hydroxy-cis-palm-9-eoyl-[acyl-carrier protein] => H2O + trans-3-cis-9-palmitoleoyl-[acyl-carrier protein]  (cytosol)
   Genes: EGBHEG_18905

40. 3-oxoacyl-[acyl-carrier-protein] synthase (n-C18:1) (rxn08002_c0), EC 2.3.1.179, 2.3.1.41
   H+ + Malonyl-acyl-carrierprotein- + Hexadecenoyl-ACP => CO2 + ACP + 3-oxo-cis-vacc-11-enoyl-[acyl-carrier protein]  (cytosol)
   Genes: EGBHEG_11405 or EGBHEG_18895 or EGBHEG_25505 or EGBHEG_25510

41. 3-oxoacyl-[acyl-carrier-protein] reductase (n-C18:1) (rxn07993_c0), EC 1.1.1.100
   H+ + NADPH + 3-oxo-cis-vacc-11-enoyl-[acyl-carrier protein] <=> NADP + (R)-3-hydroxy-cis-vacc-11-enoyl-[acyl-carrier protein]  (cytosol)
   Genes: EGBHEG_12445 or EGBHEG_14800

42. 3-hydroxyacyl-[acyl-carrier-protein] dehydratase (n-C18:1) (rxn07980_c0), EC 4.2.1.59, 4.2.1.58, 4.2.1.60, 4.2.1.61
   (R)-3-hydroxy-cis-vacc-11-enoyl-[acyl-carrier protein] => H2O + trans-3-cis-11-vacceoyl-[acyl-carrier protein]  (cytosol)
   Genes: EGBHEG_18905

43. b-ketoacyl synthetase (Iso-C14:0) (rxn13667_c0), EC 2.3.1.179, 2.3.1.41
   12 H+ + 8 NADPH + 4 Malonyl-acyl-carrierprotein- + Iso-C6:0 ACP => 4 H2O + 4 CO2 + 8 NADP + 4 ACP + Iso-C14:0 ACP  (cytosol)
   Genes: EGBHEG_11405 or EGBHEG_18895 or EGBHEG_25505 or EGBHEG_25510

44. b-ketoacyl synthetase (Iso-C15:0) (rxn13668_c0), EC 2.3.1.179, 2.3.1.41
   12 H+ + 8 NADPH + 4 Malonyl-acyl-carrierprotein- + Iso-C7:0 ACP => 4 H2O + 4 CO2 + 8 NADP + 4 ACP + iso-C15:0 ACP  (cytosol)
   Genes: EGBHEG_11405 or EGBHEG_18895 or EGBHEG_25505 or EGBHEG_25510

45. b-ketoacyl synthetase (C15:0) (rxn13669_c0), EC 2.3.1.179, 2.3.1.41
   15 H+ + 10 NADPH + 5 Malonyl-acyl-carrierprotein- + Fatty Acid (n-C5:0 ACP) => 5 H2O + 5 CO2 + 10 NADP + 5 ACP + pentadecanoyl-ACP (n-C15:0ACP)  (cytosol)
   Genes: EGBHEG_11405 or EGBHEG_18895 or EGBHEG_25505 or EGBHEG_25510

46. b-ketoacyl synthetase (Iso-C16:0) (rxn13671_c0), EC 2.3.1.179, 2.3.1.41
   15 H+ + 10 NADPH + 5 Malonyl-acyl-carrierprotein- + Iso-C6:0 ACP => 5 H2O + 5 CO2 + 10 NADP + 5 ACP + Iso-C16:0 ACP  (cytosol)
   Genes: EGBHEG_11405 or EGBHEG_18895 or EGBHEG_25505 or EGBHEG_25510

47. b-ketoacyl synthetase (C17:0) (rxn13673_c0), EC 2.3.1.179, 2.3.1.41
   18 H+ + 12 NADPH + 6 Malonyl-acyl-carrierprotein- + Fatty Acid (n-C5:0 ACP) => 6 H2O + 6 CO2 + 12 NADP + 6 ACP + heptadecanoyl-ACP (n-C17:0ACP)  (cytosol)
   Genes: EGBHEG_11405 or EGBHEG_18895 or EGBHEG_25505 or EGBHEG_25510

Genes: EGBHEG_18905, EGBHEG_01720, EGBHEG_12445, EGBHEG_14800, EGBHEG_11405, EGBHEG_18875, EGBHEG_18895, EGBHEG_25505, EGBHEG_25510, EGBHEG_25580, EGBHEG_18890